iBova (maureencarey/paradigm): Oxidative Phosphorylation
Organism: an organism or community that the file does not name
20 reactions.
The model file names no subsystems; reactions are grouped by the subsystem or pathway that their identifiers have in BiGG, VMH, KEGG or MetaCyc, so a group may be only a fragment of its pathway.

- H+ + Nicotinamide adenine dinucleotide phosphate - reduced + Oxidized thioredoxin => Nicotinamide adenine dinucleotide phosphate + Reduced thioredoxin in the cytoplasm. Thioredoxin reductase (NADPH) (EC 1.8.1.9, 1.6.4.5), no gene assigned.
- Glycerol 3-phosphate + Menaquinone 8 => Dihydroxyacetone phosphate + Menaquinol 8 in the cytoplasm. Glycerol-3-phosphate dehydrogenase (menaquinone-8), no gene assigned.
- Ubiquinone-8 + Succinate => Fumarate + Ubiquinol-8 in the cytoplasm. Succinate dehydrogenase (irreversible), no gene assigned.
- Glycerol 3-phosphate + Ubiquinone-8 => Dihydroxyacetone phosphate + Ubiquinol-8 in the cytoplasm. Glycerol-3-phosphate dehydrogenase (ubiquinone-8), no gene assigned.
- H+ + Nicotinamide adenine dinucleotide - reduced + Ubiquinone-8 => Nicotinamide adenine dinucleotide + Ubiquinol-8 in the cytoplasm. NADH dehydrogenase (ubiquinone-8 ), no gene assigned.
- ATP [cytoplasm] + Calcium [extracellular] + H2O [cytoplasm] => ADP [cytoplasm] + Calcium [cytoplasm] + H+ [cytoplasm] + Phosphate [cytoplasm]. Calcium transport via ABC system (EC 3.6.3.8), no gene assigned.
- 2-Demethylmenaquinone 8 + Glycerol 3-phosphate => 2-Demethylmenaquinol 8 + Dihydroxyacetone phosphate in the cytoplasm. Glycerol-3-phosphate dehydrogenase (demethylmenaquinone-8) (EC 1.1.99.5), no gene assigned.
- ADP [cytoplasm] + 4 H+ [extracellular] + Phosphate [cytoplasm] => ATP [cytoplasm] + H2O [cytoplasm] + 3 H+ [cytoplasm]. ATP synthase (four protons for one ATP) (EC 3.6.3.14), no gene assigned.
- H+ + Nicotinamide adenine dinucleotide - reduced + Ubiquinone 6 => Nicotinamide adenine dinucleotide + Ubiquinol 6 in the cytoplasm. NADH dehydrogenase  cytosolicmitochondrial (EC 1.6.99.3), no gene assigned.
- H+ + Nicotinamide adenine dinucleotide - reduced + Ubiquinone 6 => Nicotinamide adenine dinucleotide + Ubiquinol 6 in the cytoplasm. NADH dehydrogenase  mitochondrial (EC 1.6.99.3), no gene assigned.
- Flavin adenine dinucleotide reduced + Ubiquinone 6 => Flavin adenine dinucleotide oxidized + Ubiquinol 6 in the cytoplasm. Succinate dehydrogenase  ubiquinone 6   mitochondrial (EC 1.3.5.1), no gene assigned.
- H2O + Diphosphate => 2 Phosphate in the cytoplasm. Inorganic diphosphatase (EC 3.6.1.1), no gene assigned.
- H2O + Diphosphate => 2 Phosphate in the cytoplasm. Inorganic pyrophosphatase (EC 3.6.1.1), no gene assigned.
- 2 Ferrocytochrome c + 0.5 O2 => 2 Ferricytochrome c C42H52FeN8O6S2 + H2O in the cytoplasm. CYO1b, no gene assigned.
- 2 Ferricytochrome c C42H52FeN8O6S2 + Ubiquinol 6 => 2 Ferrocytochrome c + 1.5 H+ + Ubiquinone 6 in the cytoplasm. Ubiquinol 6 cytochrome c reductase, no gene assigned.
- 2 Ferrocytochrome c + Hydrogen peroxide => 2 Ferricytochrome c C42H52FeN8O6S2 + 2 H2O in the cytoplasm. Cytochrome c peroxidase  mitochondrial, no gene assigned.
- 2 Ferricytochrome c C42H52FeN8O6S2 + Ubiquinol-8 => 2 Ferrocytochrome c + 4 H+ + Ubiquinone-8 in the cytoplasm. Ubiquinol-cytochrome c oxidoreductase Complex III, no gene assigned.
- 4 Ferrocytochrome c + O2 => 4 Ferricytochrome c C42H52FeN8O6S2 + 2 H2O + 4 H+ in the cytoplasm. Cytochrome c oxidase Complex IV, no gene assigned.
- 2 Ferricytochrome c C42H52FeN8O6S2 [cytoplasm] + 2 H+ [cytoplasm] + Ubiquinol-8 [cytoplasm] => 2 Ferrocytochrome c [cytoplasm] + 2 H+ [extracellular] + Ubiquinone-8 [cytoplasm]. CYO1 KT, no gene assigned.
- 4 Ferrocytochrome c + O2 => 4 Ferricytochrome c C42H52FeN8O6S2 + 2 H2O + 6 H+ in the cytoplasm. Cytochrome c oxidase  mitochondrial, no gene assigned.